One subsystem of Path2Models BMID000000140869, a genome-scale metabolic model of Mycobacterium marinum (strain ATCC BAA-535 / M): 7 reactions and 22 genes.
The model assigns no subsystems; reactions are grouped by the KEGG pathway of their KEGG reaction, so a group may be only a fragment of its pathway. Arrows are two-way because the pipeline did not curate directions.

1. ATP:(R)-glycerate 3-phosphotransferase, EC 2.7.1.31
   H(+) + 3-phospho-D-glycerate + ADP <=> D-glycerate + ATP  (intracellular)
   Genes: MMAR_3249 or MetaCyc_GJOB_3268_MONOMER

2. D-Glyceraldehyde:NAD+ oxidoreductase, EC 1.2.1.3
   H2O + D-glyceraldehyde + NAD(+) <=> 2 H(+) + NADH(2-) + D-glycerate  (intracellular)
   Genes: MMAR_0359 or MMAR_0472 or MMAR_0780 or MMAR_1240 or MMAR_4912 or MMAR_4928 or MetaCyc_GJOB_3991_MONOMER or MetaCyc_GJOB_4279_MONOMER or MetaCyc_GJOB_4354_MONOMER or MetaCyc_GJOB_4750_MONOMER or MetaCyc_GJOB_4969_MONOMER

3. acyl-CoA:1-acyl-sn-glycerol-3-phosphate 2-O-acyltransferase, EC 2.3.1.51
   a 1,2-diacylglycerol-3-phosphate + CoA <=> 1-acyl-sn-glycerol 3-phosphate + acyl-CoA  (intracellular)
   Genes: MMAR_3226 or MetaCyc_GJOB_3244_MONOMER

4. acyl-CoA:sn-glycerol-3-phosphate 1-O-acyltransferase, EC 2.3.1.15
   CoA + 1-acyl-sn-glycerol 3-phosphate <=> acyl-CoA + sn-glycerol 3-phosphate(2-)  (intracellular)
   Genes: MMAR_2371 or MMAR_3833 or MetaCyc_GJOB_2386_MONOMER or MetaCyc_GJOB_3858_MONOMER

5. ATP:glycerol 3-phosphotransferase, EC 2.7.1.30
   H(+) + sn-glycerol 3-phosphate(2-) + ADP <=> ATP + alditol  (intracellular)
   Genes: MMAR_5208 or MetaCyc_GJOB_5254_MONOMER

6. sn-glycerol-3-phosphate phosphohydrolase, EC 3.1.3.21
   H2O + sn-glycerol 3-phosphate(2-) <=> alditol + phosphate  (intracellular)
   Genes: MMAR_5208

7. ATP:1,2-diacylglycerol 3-phosphotransferase, EC 2.7.1.107
   H(+) + a 1,2-diacylglycerol-3-phosphate + ADP <=> ATP + 1,2-diacyl-sn-glycerol  (intracellular)
   Genes: MetaCyc_GJOB_3366_MONOMER

Genes: MMAR_3249, MetaCyc_GJOB_3268_MONOMER, MMAR_3226, MetaCyc_GJOB_3244_MONOMER, MMAR_2371, MMAR_3833, MetaCyc_GJOB_2386_MONOMER, MetaCyc_GJOB_3858_MONOMER, MMAR_5208, MetaCyc_GJOB_5254_MONOMER, MMAR_0359, MMAR_0472, MMAR_0780, MMAR_1240, MMAR_4912, MMAR_4928, MetaCyc_GJOB_3991_MONOMER, MetaCyc_GJOB_4279_MONOMER, MetaCyc_GJOB_4354_MONOMER, MetaCyc_GJOB_4750_MONOMER, MetaCyc_GJOB_4969_MONOMER, MetaCyc_GJOB_3366_MONOMER

Subsystem: Glycerolipid metabolism